MAGs_co_9042 (ParkinsonLab/ChickenGIT_modeling): reductive monocarboxylic acid cycle
Organism: an organism or community that the file does not name
3 reactions and 2 genes.

1. propanoyl-CoA:formate C-propanoyltransferase (rxn04794_c0), EC 2.3.1.54
   CoA + 2-Oxobutyrate -> Formate + Propionyl-CoA  (cytosol)
   Genes: MAGs_co_9042_fna2_85255_87498

2. Acetyl-CoA:formate C-acetyltransferase (rxn00157_c0), EC 2.3.1.54
   Pyruvate + CoA -> Acetyl-CoA + Formate  (cytosol)
   Genes: MAGs_co_9042_fna2_85255_87498

3. pyruvate ferredoxin oxidoreductase (rxn05938_c0), EC 1.2.7.1
   H+ + Acetyl-CoA + CO2 + 2 Reducedferredoxin <-> Pyruvate + CoA + 2 Oxidizedferredoxin  (cytosol)
   Genes: MAGs_co_9042_fna6_27397_30804

Genes: MAGs_co_9042_fna2_85255_87498, MAGs_co_9042_fna6_27397_30804